One subsystem of iJM658 (Fxe/biomodels), a genome-scale metabolic model of an organism or community that the file does not name: 6 reactions and 7 genes.

1. sulfate adenylyltransferase
   H + ATP + SLF -> APS + PPi  (cytosol)
   Genes: CgS9114_11647 or (CgS9114_00235 and CgS9114_00240)

2. 3'-Phospho-5'-adenylyl sulfate 3'-phosphohydrolase
   PAPS + H2O <-> PI + APS  (cytosol)
   Genes: CgS9114_13770

3. APSPTi
   APS + H + RTHIO -> H2SO3 + AMP + OTHIO  (cytosol)
   Genes: CgS9114_00230

4. sulfite reductase (NADPH)
   H2SO3 + 4 H + 3 NADPH -> 3 H2O + 3 NADP + H2S  (cytosol)
   Genes: CgS9114_00220

5. Hydrogen-sulfide:ferredoxin oxidoreductase
   3 H2O + 3 OFER + H2S <-> H2SO3 + 3 RFER + H  (cytosol)
   Genes: CgS9114_00225

6. phosphoadenosine phosphosulfate reductase
   PAPS + TRDRD -> H2SO3 + TRDOX + H + PAP  (cytosol)
   Genes: CgS9114_00230

Genes: CgS9114_00220, CgS9114_11647, CgS9114_00235, CgS9114_00240, CgS9114_00225, CgS9114_13770, CgS9114_00230

Subsystem: Sulfur metabolism